One subsystem of Path2Models BMID000000141937, a genome-scale metabolic model of Campylobacter curvus (strain 525.92): 6 reactions and 13 genes.
The model assigns no subsystems; reactions are grouped by the KEGG pathway of their KEGG reaction, so a group may be only a fragment of its pathway. Arrows are two-way because the pipeline did not curate directions.

1. UDP-N-acetylmuramoyl-L-alanine:D-glutamate ligase(ADP-forming), EC 6.3.2.9
   H(+) + ADP + phosphate + UDP-N-acetylmuramoyl-L-alanyl-D-glutamate(4-) ⇌ UDP-N-acetylmuramoyl-L-alaninate(3-) + ATP + D-glutamate  (intracellular)
   Genes: CCV52592_1046 or MetaCyc_GJ9P_380_MONOMER or MetaCyc_GJ9P_1036_MONOMER

2. glutamate racemase, EC 5.1.1.3
   L-glutamate ⇌ D-glutamate  (intracellular)
   Genes: CCV52592_1992 or MetaCyc_GJ9P_1102_MONOMER

3. UDP-N-acetylmuramate:L-alanine ligase (ADP-forming), EC 6.3.2.8
   H(+) + UDP-N-acetylmuramoyl-L-alaninate(3-) + ADP + phosphate ⇌ ATP + L-alanine zwitterion + UDP-N-acetyl-alpha-D-muramate  (intracellular)
   Genes: CCV52592_0985 or MetaCyc_GJ9P_513_MONOMER or MetaCyc_GJ9P_975_MONOMER

4. L-Glutamine amidohydrolase, EC 1.4.1.13, 1.4.7.1, 3.5.1.2, 3.5.1.38, 4.3.3.6, 6.3.5.4, 6.3.5.5
   H2O + L-glutamine zwitterion ⇌ NH4(+) + L-glutamate  (intracellular)
   Genes: CCV52592_0276 or MetaCyc_GJ9P_268_MONOMER or MetaCyc_GJ9P_295_MONOMER

5. L-Glutamate:NADP+ oxidoreductase (deaminating), EC 1.4.1.13, 1.4.1.2, 1.4.1.3, 1.4.1.4
   H2O + NADP(+) + L-glutamate ⇌ H(+) + NH4(+) + 2-oxoglutarate + NADPH  (intracellular)
   Genes: CCV52592_0886 or MetaCyc_GJ9P_284_MONOMER

6. L-glutamate:NAD+ oxidoreductase (deaminating), EC 1.4.1.2, 1.4.1.3, 1.4.1.4
   H2O + NAD(+) + L-glutamate ⇌ H(+) + NADH(2-) + NH4(+) + 2-oxoglutarate  (intracellular)
   Genes: CCV52592_0886

Subsystem: D-Glutamine and D-glutamate metabolism